EMBL GEMs Parabacteroides distasonis ATCC 8503: Alanine and Aspartate Metabolism
Organism: Parabacteroides distasonis ATCC 8503
9 reactions and 14 genes.
The model file names no subsystems; reactions are grouped by the subsystem or pathway that their identifiers have in BiGG, VMH, KEGG or MetaCyc, so a group may be only a fragment of its pathway.

reaction | equation | compartment | EC | gene rule | PMID
Alanine racemase | L-Alanine ⇌ D-Alanine | cytosol | 5.1.1.1 | WP_005859730.1 | -
L-alanine transaminase | 2-Oxoglutarate + L-Alanine ⇌ L-Glutamate + Pyruvate | cytosol | 2.6.1.2 | FQN59_RS02615 | -
Aspartate transaminase | 2-Oxoglutarate + L-Aspartate ⇌ L-Glutamate + Oxaloacetate | cytosol | 2.6.1.1 | FQN59_RS02615 or WP_005856221.1 or WP_005859478.1 or WP_005860653.1 or WP_011965967.1 or WP_011966428.1 | -
L-asparaginase | L-Asparagine + H2O → L-Aspartate + Ammonium | periplasm | 3.5.1.38 | FQN59_RS16075 | -
L-asparaginase | L-Asparagine + H2O → L-Aspartate + Ammonium | cytosol | 3.5.1.38 | FQN59_RS16075 or WP_008778111.1 | -
Asparagine synthase (glutamine-hydrolysing) | L-Aspartate + ATP + L-Glutamine + H2O → AMP + L-Asparagine + L-Glutamate + H+ + Diphosphate | cytosol | 6.3.5.4 | WP_011966076.1 or WP_041525537.1 | -
Asparagine synthetase | L-Aspartate + ATP + Ammonium → AMP + L-Asparagine + H+ + Diphosphate | cytosol | 6.3.1.1 | WP_005858945.1 | -
L-aspartate oxidase | L-Aspartate + H2O + O2 → Hydrogen peroxide + Ammonium + Oxaloacetate | cytosol | 1.4.3.2 | WP_005860322.1 | -
L-aspartase | L-Aspartate → Fumarate + Ammonium | cytosol | 4.3.1.1 | WP_005857834.1 | -